# Inositol phosphate metabolism - Arthrobacter sp. 7749
KEGG pathway artq00562
Organism: Arthrobacter sp. 7749 (Prokaryotes > Bacteria > Actinomycetota > Arthrobacter)
Genes are placed on KEGG's reference pathway by orthology. The organism may not use every step.
Class: Metabolism > Carbohydrate metabolism

## Reactions
* 1D-myo-Inositol 3-phosphate => myo-Inositol. 1D-myo-Inositol 3-phosphate + H2O <=> myo-Inositol + Orthophosphate (R01187, EC 3.1.3.25). Catalysed by myo-inositol-1(or 4)-monophosphatase: CGQ24_14860, CGQ24_16350.
* Inositol 1-phosphate => myo-Inositol. Inositol 1-phosphate + H2O <=> myo-Inositol + Orthophosphate (R01185, EC 3.1.3.25). Catalysed by myo-inositol-1(or 4)-monophosphatase: CGQ24_14860, CGQ24_16350.
* 3-Oxopropanoate => Acetyl-CoA. 3-Oxopropanoate + CoA + NAD+ <=> Acetyl-CoA + CO2 + NADH + H+ (R00705, EC 1.2.1.18, 1.2.1.27). Catalysed by malonate-semialdehyde dehydrogenase (acetylating) / methylmalonate-semialdehyde dehydrogenase: mmsA (CGQ24_05045), mmsA (CGQ24_18275).
* 3-Oxopropanoate => Acetyl-CoA. 3-Oxopropanoate + CoA + NADP+ <=> Acetyl-CoA + CO2 + NADPH + H+ (R00706, EC 1.2.1.18). Catalysed by malonate-semialdehyde dehydrogenase (acetylating) / methylmalonate-semialdehyde dehydrogenase: mmsA.
* Glycerone phosphate => D-Glyceraldehyde 3-phosphate. D-Glyceraldehyde 3-phosphate <=> Glycerone phosphate (R01015, EC 5.3.1.1). Catalysed by triosephosphate isomerase (TIM): CGQ24_06935.
* myo-Inositol 4-phosphate => myo-Inositol. myo-Inositol 4-phosphate + H2O <=> myo-Inositol + Orthophosphate (R01186, EC 3.1.3.25). Catalysed by myo-inositol-1(or 4)-monophosphatase: CGQ24_14860, CGQ24_16350.
* D-Glucose 6-phosphate <=> 1D-myo-Inositol 3-phosphate (R07324, EC 5.5.1.4). Catalysed by myo-inositol-1-phosphate synthase: CGQ24_00520.
